One subsystem of S84_minglc_871_04-11-2021 (andreas-wagner-uzh/community-assembly-2022), a genome-scale metabolic model of an organism or community that the file does not name: 6 reactions.
The model file names no subsystems; reactions are grouped by the subsystem or pathway that their identifiers have in BiGG, VMH, KEGG or MetaCyc, so a group may be only a fragment of its pathway.

reaction | equation | compartment | EC | gene rule | PMID
N-Acetyl-L-aspartate amidohydrolase | H2O + N-Acetyl-L-aspartate -> Acetate + L-Aspartate | cytosol | - | - | -
L-Aspartic acid:oxygen oxidoreductase (deaminating) | H2O + O2 + L-Aspartate -> NH3 + H2O2 + Oxaloacetate | cytosol | - | - | -
L-Alanine:2-oxo-acid aminotransferase | Oxaloacetate + L-Alanine <-> Pyruvate + L-Aspartate | cytosol | - | - | -
L-Glutamine amidohydrolase | H2O + L-Glutamine -> NH3 + L-Glutamate | cytosol | - | - | -
L-Glutamate:NAD+ oxidoreductase (deaminating) | H2O + NAD + L-Glutamate <-> NADH + NH3 + 2-Oxoglutarate + H+ | cytosol | - | - | -
N-Carbamoyl-L-aspartate amidohydrolase | H2O + cbasp -> CO2 + NH3 + L-Aspartate | cytosol | - | - | -

Subsystem: Alanine, aspartate and glutamate metabolism